One subsystem of halo_keggmodel_1 (Halo-GEM), a genome-scale metabolic model of an organism that the file does not name: 31 reactions and 51 genes.

reaction | equation | compartment | EC | gene rule | PMID
acetaldehyde:NAD+ oxidoreductase (CoA-acetylating) | NAD+ + CoA + Acetaldehyde <-> NADH + Acetyl-CoA + H+ | system | 1.2.1.10 | g2371 | -
succinyl-CoA:acetyl-CoA C-acyltransferase; | Acetyl-CoA + Succinyl-CoA <-> CoA + 3-Oxoadipyl-CoA | system | 2.3.1.16, 2.3.1.174 | g3298 or g1632 or g3308 or g2206 | -
(S)-3-hydroxyacyl-CoA:NAD+ oxidoreductase | NAD+ + (3S)-3-Hydroxyadipyl-CoA <-> NADH + H+ + 3-Oxoadipyl-CoA | system | 1.1.1.35, 1.1.1.157 | g2964 or g1630 or g3307 | -
2,3-didehydroadipoyl-CoA:acetyl-CoA C-didehydroadipoyltransferase (double bond migration) | CoA + 3-Oxo-5,6-dehydrosuberyl-CoA <-> Acetyl-CoA + 5-Carboxy-2-pentenoyl-CoA | system | 2.3.1.223 | g3298 or g1632 or g3308 or g1629 or g1729 or g1628 or g2509 or g1178 | -
(3S)-3-hydroxyacyl-CoA hydro-lyase | H2O + 5-Carboxy-2-pentenoyl-CoA <-> (3S)-3-Hydroxyadipyl-CoA | system | 4.2.1.17 | g3307 or g1729 or g1628 or g2509 or g1178 or g0244 | -
L-Phenylalanine:2-oxoglutarate aminotransferase | 2-Oxoglutarate + L-Phenylalanine <-> L-Glutamate + Phenylpyruvate | system | 2.6.1.1, 2.6.1.5, 2.6.1.9, 2.6.1.57 | g1277 or g2636 or g2312 or g3648 | -
Phenylpyruvate:oxygen oxidoreductase (hydroxylating,decarboxylating) | Oxygen + Phenylpyruvate <-> CO2 + 2-Hydroxyphenylacetate | system | 1.13.11.27 | g1666 | -
4-hydroxy-2-oxopentanoate pyruvate-lyase (acetaldehyde-forming) | Pyruvate + Acetaldehyde <-> 4-Hydroxy-2-oxopentanoate | system | 4.1.3.39 | g2372 | -
4-hydroxy-2-oxopentanoate hydro-lyase (2-oxopent-4-enoate-forming) | H2O + 2-Hydroxy-2,4-pentadienoate <-> 4-Hydroxy-2-oxopentanoate | system | 4.2.1.80 | g2370 | -
D-phenylalanine:quinone oxidoreductase (deaminating) | H2O + D-Phenylalanine + Quinone -> Ammonia + Phenylpyruvate + Hydroquinone (C15603) | system | 1.4.5.1 | g3914 or g1490 or g2263 | -
N-Benzoylglycine amidohydrolase | H2O + Hippurate -> Glycine + Benzoate | system | 3.5.1.32 | g1611 | -
S-Adenosyl-L-methionine:caffeoyl-CoA 3-O-methyltransferase | S-Adenosyl-L-methionine + Caffeoyl-CoA <-> S-Adenosyl-L-homocysteine + Feruloyl-CoA | system | 2.1.1.104 | g0213 or g0207 | -
phenylpropanoate:NAD+ delta2-oxidoreductase | NAD+ + Phenylpropanoate <-> NADH + H+ + trans-Cinnamate | system | 1.3.1.31 | g0723 or g2345 | -
trans-cinnamate,NADH:oxygen oxidoreductase (2,3-hydroxylating) | NADH + Oxygen + H+ + trans-Cinnamate <-> NAD+ + cis-3-(3-Carboxyethenyl)-3,5-cyclohexadiene-1,2-diol | system | 1.14.12.19 | g3198 or g2493 or g1667 or g1669 | -
2-phenylacetamide amidohydrolase | H2O + 2-Phenylacetamide <-> Ammonia + Phenylacetic acid | system | 3.5.1.4 | g0482 | -
Phenylacetaldehyde:NAD+ oxidoreductase | H2O + NAD+ + Phenylacetaldehyde <-> NADH + H+ + Phenylacetic acid | system | 1.2.1.5, 1.2.1.39 | g1377 or g1006 | -
Aldehyde:NADP+ oxidoreductase | H2O + NADP+ + Phenylacetaldehyde <-> NADPH + H+ + Phenylacetic acid | system | 1.2.1.5 | g1006 | -
Phenylacetate:CoA ligase | ATP + CoA + Phenylacetic acid <-> Diphosphate + AMP + Phenylacetyl-CoA | system | 6.2.1.30 | g1633 | -
phenylacetyl-CoA:quinone oxidoreductase | H2O + Phenylacetyl-CoA + 2 Quinone -> Phenylglyoxylyl-CoA + 2 Hydroquinone (C15603) | system | 1.17.5.1 | g1426 | -
phenylglyoxylyl-CoA hydrolase | H2O + Phenylglyoxylyl-CoA -> CoA + alpha-Oxo-benzeneacetic acid | system | 3.1.2.25 | g1426 | -
phenylacetyl-CoA:oxygen oxidoreductase (1,2-epoxidizing) | NADPH + Oxygen + H+ + Phenylacetyl-CoA <-> H2O + NADP+ + 2-(1,2-Epoxy-1,2-dihydrophenyl)acetyl-CoA | system | 1.14.13.149 | g1638 or g2356 or g0151 or g1634 or g1636 or g1635 or g1637 | -
2-(1,2-epoxy-1,2-dihydrophenyl)acetyl-CoA isomerase | 2-(1,2-Epoxy-1,2-dihydrophenyl)acetyl-CoA <-> 2-Oxepin-2(3H)-ylideneacetyl-CoA | system | 5.3.3.18 | g1629 or g1729 or g1628 or g2509 or g1178 | -
2-oxepin-2(3H)-ylideneacetyl-CoA hydrolyase | H2O + 2-Oxepin-2(3H)-ylideneacetyl-CoA <-> 3-Oxo-5,6-dehydrosuberyl-CoA semialdehyde | system | 3.3.2.12 | g1639 | -
3-oxo-5,6-dehydrosuberyl-CoA semialdehyde:NADP+ oxidoreductase | H2O + NADP+ + 3-Oxo-5,6-dehydrosuberyl-CoA semialdehyde <-> NADPH + H+ + 3-Oxo-5,6-dehydrosuberyl-CoA | system | 1.2.1.91 | g1639 | -
R09840 | H2O + Phenylacetyl-CoA -> CoA + Phenylacetic acid | system | 3.1.2.- | g1631 | -
Phenethylamine:oxygen oxidoreductase (deaminating) | H2O + Oxygen + Phenethylamine <-> Ammonia + Hydrogen peroxide + Phenylacetaldehyde | system | 1.4.3.4, 1.4.3.21 | g2083 | -
3-phenylpropanoate,NADH:oxygen oxidoreductase (2,3-hydroxylating) | NADH + Oxygen + H+ + Phenylpropanoate <-> NAD+ + cis-3-(Carboxy-ethyl)-3,5-cyclo-hexadiene-1,2-diol | system | 1.14.12.19 | g3198 or g2493 or g1667 or g1669 | -
3-(3-hydroxyphenyl)propanoate,NADH:oxygen oxidoreductase (2-hydroxylating) | NADH + Oxygen + H+ + 3-(3-Hydroxyphenyl)propanoic acid <-> H2O + NAD+ + 3-(2,3-Dihydroxyphenyl)propanoate | system | 1.14.13.127 | g1660 or g1647 | -
(2E)-3-(3-hydroxyphenyl)prop-2-enoate,NADH:oxygen oxidoreductase (2-hydroxylating) | NADH + Oxygen + H+ + trans-3-Hydroxycinnamate <-> H2O + NAD+ + trans-2,3-Dihydroxycinnamate | system | 1.14.13.127 | g1660 or g1647 | -
(2Z,4E,7E)-2-Hydroxy-6-oxonona-2,4,7-triene-1,9-dioate fumarylhydrolase | H2O + 2-Hydroxy-6-ketononatrienedioate <-> Fumarate + 2-Hydroxy-2,4-pentadienoate | system | 3.7.1.14 | g3138 | -
2-hydroxy-6-oxonona-2,4-diene-1,9-dioate succinylhydrolase | Succinate + 2-Hydroxy-2,4-pentadienoate <-> H2O + 2-Hydroxy-6-oxonona-2,4-diene-1,9-dioate | system | 3.7.1.14 | g3138 | -

Subsystem: Phenylalanine metabolism